425254.0 (lanl/friendlyNets): genome-scale metabolic model of Cellulosilyticum ruminicola
File 425254.0.xml in the GitHub repository lanl/friendlyNets.

The model has 946 reactions, 967 metabolites and 661 genes. Metabolites by compartment: cytosol 898, extracellular space 69.
The model file names no subsystems; reactions are grouped by the subsystem or pathway that their identifiers have in BiGG, VMH, KEGG or MetaCyc, so a group may be only a fragment of its pathway.

Subsystems (reactions, genes):
- Reactions with no subsystem: 222, 218
- Transport: 80, 84
- Exchange and demand reactions: 72, 0
- Pyrimidine metabolism: 56, 25
- Purine metabolism: 53, 34
- Porphyrin and chlorophyll metabolism: 33, 27
- Fatty acid biosynthesis: 23, 24
- Phenylalanine, tyrosine and tryptophan biosynthesis: 19, 17
- Cysteine and methionine metabolism: 17, 27
- Glycine, serine and threonine metabolism: 17, 23
- Arginine and proline metabolism: 14, 12
- Alanine, aspartate and glutamate metabolism: 14, 25
- Nicotinate and nicotinamide metabolism: 14, 12
- Lysine biosynthesis: 14, 9
- Glycolysis / Gluconeogenesis: 14, 24
- Pantothenate and CoA biosynthesis: 13, 10
- Folate biosynthesis: 12, 10
- Pentose and glucuronate interconversions: 12, 10
- Amino sugar and nucleotide sugar metabolism: 12, 10
- Terpenoid backbone biosynthesis: 12, 9
- Pentose phosphate pathway: 12, 13
- Valine, leucine and isoleucine biosynthesis: 11, 10
- Ubiquinone and other terpenoid-quinone biosynthesis: 11, 7
- Histidine metabolism: 10, 10
- Peptidoglycan biosynthesis: 7, 7
- Starch and sucrose metabolism: 7, 11
- Propanoate metabolism: 7, 17
- biotin biosynthesis I: 7, 8
- One carbon pool by folate: 6, 6
- Valine, leucine and isoleucine degradation: 6, 5
- Fatty acid elongation: 6, 2
- Galactose metabolism: 6, 6
- Thiamine metabolism: 6, 6
- Streptomycin biosynthesis: 5, 9
- Riboflavin metabolism: 5, 2
- Glycerophospholipid metabolism: 5, 2
- Biotin metabolism: 5, 3
- Lipopolysaccharide biosynthesis: 5, 7
- Vitamin B6 metabolism: 5, 4
- Glutathione metabolism: 4, 7
- Fructose and mannose metabolism: 4, 3
- superpathway of chorismate metabolism: 4, 1
- Methane metabolism: 3, 2
- Carbon fixation in photosynthetic organisms: 3, 2
- Glyoxylate and dicarboxylate metabolism: 3, 5
- Pyruvate metabolism: 3, 4
- Butanoate metabolism: 3, 7
- D-Glutamine and D-glutamate metabolism: 3, 3
- Citrate cycle (TCA cycle): 3, 4
- molybdenum cofactor biosynthesis: 3, 4
- ubiquinol-8 biosynthesis (eukaryotic): 3, 0
- glycine biosynthesis II: 3, 0
- Taurine and hypotaurine metabolism: 2, 2
- Fatty Acid Degradation: 2, 2
- Phenylalanine metabolism: 2, 11
- adenosylcobalamin biosynthesis II (aerobic): 2, 1
- D-Alanine metabolism: 2, 2
- Sulfur metabolism: 2, 2
- Nitrogen metabolism: 2, 1
- beta-Alanine metabolism: 2, 2
- long-chain fatty acid activation: 2, 5
- thiazole biosynthesis II (aerobic bacteria): 2, 2
- L-methionine biosynthesis I: 2, 0
- Benzoate degradation: 1, 1
- S-adenosyl-L-methionine cycle I: 1, 1
- (aminomethyl)phosphonate degradation: 1, 1
- 2-deoxy-D-glucose 6-phosphate degradation: 1, 2
- poly(ribitol phosphate) wall teichoic acid biosynthesis I (B. subtilis): 1, 1
- L-lysine biosynthesis I: 1, 1
- Aminoacyl-tRNA biosynthesis: 1, 1
- rubber biosynthesis: 1, 1
- glycerol degradation V: 1, 1
- ATP biosynthesis: 1, 8
- ophiobolin F biosynthesis: 1, 2
- enterobacterial common antigen biosynthesis: 1, 1
- Glycerolipid metabolism: 1, 4
- Aminobenzoate degradation: 1, 3
- superpathway of histidine, purine, and pyrimidine biosynthesis: 1, 1
- 9-decynoate biosynthesis: 1, 4
- sedoheptulose bisphosphate bypass: 1, 1
- biotin biosynthesis II: 1, 1
- thiazole biosynthesis I (facultative anaerobic bacteria): 1, 1
- methylerythritol phosphate pathway I: 1, 1
- UDP-N-acetyl-beta-L-fucosamine biosynthesis: 1, 1
- glycogen degradation I: 1, 2
- Lysine degradation: 1, 0
- Tryptophan metabolism: 1, 0
- L-lysine degradation VII: 1, 0
- mixed acid fermentation: 1, 0
- L-cysteine degradation II: 1, 0

Biomass reaction biomass: 0.00719528 Mn2+ + 0.00719528 FAD + 0.0251172 Phosphatidylglycerol dioctadecanoyl + 0.00719528 Sulfate + 0.00309563 Stearoyllipoteichoic acid (n=24), linked, glucose substituted + 0.00719528 Heme + 0.0251172 Stearoylcardiolipin (B. subtilis) + 0.00309563 tcam + 0.00719528 FMN + 0.00309563 Stearoyllipoteichoic acid (n=24), linked, D-alanine substituted + 0.00719528 Cl- + 0.00719528 2-Demethylmenaquinone 8 + 0.0116907 dGTP + 0.00719528 S-Adenosyl-L-methionine + 0.409331 Glycine + 0.176189 L-Phenylalanine + RNA transcription + Protein biosynthesis + 0.00719528 Siroheme + 0.161028 L-Proline + 0.00719528 Calomide + 0.00719528 Tetrahydrofolate + 0.0544956 L-Tryptophan + 0.0151845 TTP + 0.0424026 GTP + 0.00309563 glycerol teichoic acid (n=45), linked, unsubstituted + 0.11104 L-Tyrosine + 0.186842 L-Threonine + 0.00309563 Stearoyllipoteichoic acid (n=24), linked, unsubstituted + 0.267561 L-Alanine + 0.0261242 CTP + 0.261005 L-Glutamine + 0.0251172 phosphatidylethanolamine dioctadecanoyl + 41.2914 ATP + 0.00719528 NADP + 0.056954 L-Cysteine + 0.00719528 Fe2+ + 0.00719528 BIOT + 0.193398 L-Arginine + 0.00719528 Putrescine + 0.34746 L-Leucine + 0.00719528 UDP-N-acetylglucosamine + 0.00719528 CoA + 0.00719528 ACP + 0.00719528 Spermidine + 0.00309563 Stearoyllipoteichoic acid (n=24), linked, N-acetyl-D-glucosamine + 0.148326 L-Aspartate + 0.00719528 TPP + 0.00309563 glycerol teichoic acid (n=45), linked, D-ala substituted + 0.00719528 Mg + 0.00309563 Bactoprenyl diphosphate + 0.00719528 NAD + DNA replication + 0.261005 L-Glutamate + 0.00309563 Peptidoglycan polymer (n subunits) + 0.0151845 dATP + 0.00719528 Ca2+ + 0.00719528 K+ + 0.216753 L-Serine + 0.00719528 GSH + 0.00719528 Zn2+ + 0.00719528 Menaquinone 8 + 0.307716 L-Valine + 0.148326 L-Asparagine + 41.257 H+ + 0.0819482 L-Histidine + 0.113498 L-Methionine + 0.0116907 dCTP + 0.00719528 Riboflavin + 0.270429 L-Isoleucine + 0.0282247 UTP + 0.00719528 5-Methyltetrahydrofolate + 0.00719528 fe3 + 0.323695 L-Lysine + 0.00719528 10-Formyltetrahydrofolate + 0.00309563 glycerol teichoic acid (n=45), linked, glucose substituted + 0.00719528 Ubiquinone-8 + 0.00719528 Co2+ + 0.00719528 Cu2+ + 0.00719528 Pyridoxal phosphate => Biomass + 0.00719528 Cobinamide + 41.2498 Phosphate + 0.00719528 apo-ACP + 0.00719528 Dimethylbenzimidazole + 41.257 ADP + 0.0123825 Peptidoglycan polymer (n-1 subunits) + 45.354 H2O + 0.184897 PPi